One subsystem of 1224745.3 (emmamglass/PATHGENN), a genome-scale metabolic model of Clostridioides difficile BJ08: 15 reactions and 31 genes.
The model file names no subsystems; reactions are grouped by the subsystem or pathway that their identifiers have in BiGG, VMH, KEGG or MetaCyc, so a group may be only a fragment of its pathway.
Gene identifiers with a prefix, such as cdc:CD196_0661, appear to be sequence matches in KEGG and can belong to other species.

- Reducedferredoxin + CO2 + 3 H+ <=> CO + Oxidizedferredoxin + H2O in the cytosol. carbon-monoxide,water:ferredoxin oxidoreductase (EC 1.2.7.4), encoded by cdc:CD196_0661 or cdf:CD630_01740 or cdf:CD630_01750 or dhy:DESAM_22496 or twi:Thewi_0374 or tfr:BR63_06570.
- 5-Methyl-H4MPT + CoA + CO => H4MPT + Acetyl-CoA + H+ in the cytosol. Carbon Monoxide Dehydrogenase/Acetyl-Coa Synthase (Codh/Acs) (EC 1.2.7.4, 1.2.99.2, 2.1.1.-), encoded by cdf:CD630_07260 or cdf:CD630_07250.
- L-Serine + H4MPT <=> 5,10-Methylenetetrahydromethanopterin + H2O + Glycine in the cytosol. 5,10-methylenetetrahydromethanopterin:glycine hydroxymethyltransferase (EC 2.1.2.-, 2.1.2.1), encoded by cdf:CD630_28340 or cdf:CD630_27260.
- 7,8-didemethyl-8-hydroxy-5-deazariboflavin + lactyl-(2)-diphospho-(5')-guanosine => 10-[(2S,3S,4R)-5-{[(1S)-1-carboxylatoethyl phosphonato]oxy}-2,3,4-trihydroxypentyl]-8-hydroxy- 2,4-dioxo-2H,3H,4H,10H-pyrimido[4,5-b]quinolin-3-ide + H+ + GMP in the cytosol. (2S)-Lactyl-2-Diphospho-5'-Guanosine:7,8-Didemethyl-8-Hydroxy-5-Deazariboflavin Lactylphosphotransferase (EC 2.7.8.28), encoded by mfv:Mfer_0319.
- L-Glutamate + GTP + 10-[(2S,3S,4R)-5-{[(1S)-1-carboxylatoethyl phosphonato]oxy}-2,3,4-trihydroxypentyl]-8-hydroxy- 2,4-dioxo-2H,3H,4H,10H-pyrimido[4,5-b]quinolin-3-ide => Coenzyme F420-1 + Phosphate + GDP + H+ in the cytosol. L-glutamate:coenzyme F420-0 ligase (GDP-forming) (EC 6.3.2.31), encoded by mst:Msp_1402 or rxy:Rxyl_0973 or kbs:EPA93_18905.
- Coenzyme F420-1 + L-Glutamate + GTP => Coenzyme F420 + Phosphate + GDP + H+ in the cytosol. L-glutamate:coenzyme F420-1 ligase (GDP-forming) (EC 6.3.2.34), encoded by mst:Msp_1402 or rxy:Rxyl_0973 or kbs:EPA93_18905.
- Glycerone-phosphate + Glyceraldehyde3-phosphate <=> D-fructose-1,6-bisphosphate in the cytosol. Fructose-Bisphosphate Aldolase, Putative (EC 4.1.2.13), encoded by cdf:CD630_31350 or cdc:CD196_0388.
- D-fructose-1,6-bisphosphate + H2O <=> Phosphate + D-fructose-6-phosphate in the cytosol. Fructose-1,6-Bisphosphatase, Putative / D-Fructose-1,6-Bisphosphate 1-Phosphohydrolase, Putative / Fbpase, Putative (EC 3.1.3.11), encoded by cdf:CD630_11910.
- ATP + D-fructose-6-phosphate <=> ADP + H+ + D-fructose-1,6-bisphosphate in the cytosol. Phosphofructokinase (EC 2.7.1.11), encoded by pdc:CDIF630_03359 or cdf:CD630_33950 or cdf:CD630_31100.
- D-arabino-6-Phospho-hex-3-ulose <=> D-fructose-6-phosphate in the cytosol. D-Arabino-Hex-3-Ulose-6-Phosphate Isomerase (EC 5.3.1.27), encoded by exm:U719_13050 or mthr:MSTHT_0838 or ast:Asulf_00165 or mfv:Mfer_1158.
- Formylmethanofuran + H2O <=> Methanofuran + Formate in the cytosol. rxn07849 (EC 1.2.99.5), encoded by pdc:CDIF630_00293 or dfl:DFE_1350 or afg:AFULGI_00004370.
- NADP + Formate => NADPH + CO2 in the cytosol. Formate dehydrogenase (NADP+) (EC 1.17.1.10, 1.2.1.43), encoded by psel:GM415_12865.
- CoM-S-S-CoB + Dihydromethanophenazine <=> HTP + Methanophenazine + CoM in the cytosol. Coenzyme B:coenzyme M:methanophenazine oxidoreductase (EC 1.8.98.1), encoded by mhaz:BHR79_08975.
- (CH3)2NH + CoM <=> Methyl CoM + Methanamine in the cytosol. dimethylamine:5-hydroxybenzimidazolylcobamide Co-methyltransferase (EC 2.1.1.249), encoded by psor:RSJ16_09065.
- Methanamine + L-Glutamate <=> N-Methyl-L-glutamate + NH3 in the cytosol. Methylamine:L-glutamate N-methyltransferase (EC 2.1.1.21), encoded by pdc:CDIF630_00947.

Genes: cdc:CD196_0661, cdf:CD630_01740, cdf:CD630_01750, dhy:DESAM_22496, twi:Thewi_0374, tfr:BR63_06570, cdf:CD630_07260, cdf:CD630_07250, mfv:Mfer_0319, cdf:CD630_11910, cdf:CD630_31350, cdc:CD196_0388, pdc:CDIF630_00947, psel:GM415_12865, pdc:CDIF630_00293, dfl:DFE_1350, afg:AFULGI_00004370, pdc:CDIF630_03359, cdf:CD630_33950, cdf:CD630_31100, cdf:CD630_28340, cdf:CD630_27260, exm:U719_13050, mthr:MSTHT_0838, ast:Asulf_00165, mfv:Mfer_1158, mst:Msp_1402, rxy:Rxyl_0973, kbs:EPA93_18905, psor:RSJ16_09065, mhaz:BHR79_08975

Subsystem: Methane metabolism